Bacterial chemotaxis - Leclercia sp. J807
KEGG pathway lea02030
Organism: Leclercia sp. J807 (Prokaryotes > Bacteria > Enterobacteria > Leclercia)
The steps and any description are KEGG's general ones. This genome's genes are matched to them by orthology.
Class: Cellular Processes > Cell motility

[Interactions and regulation (reference wiring, genes placed by orthology)]
- cheA activates cheY, cheB and GNG26_15590 [cheV] by phosphorylation.
- cheB activates and inhibits tar group (tar, tap, GNG26_01880 [mcp], GNG26_13105 [mcp], GNG26_18670 [mcp], GNG26_01990 [tsr], GNG26_02085 [tsr], GNG26_02825 [tsr], GNG26_10910 [tsr], GNG26_11590 [tar], GNG26_19050 [tar], GNG26_11155 [trg], GNG26_11860 [trg]) and GNG26_11535 [aer]/GNG26_19055 [aer] by demethylation.
- GNG26_11535 [aer]/GNG26_19055 [aer] activates the complex of cheW + cheA.
- tar group activates the complex of cheW + cheA.
- cheY acts indirectly on the complex of fliN + fliM + fliG.
- The complex of fliN + fliM + fliG acts indirectly on the complex of motA + motB.
- cheR activates and inhibits tar group and GNG26_11535 [aer]/GNG26_19055 [aer] by methylation.
- cheZ inhibits cheY by dephosphorylation.
- fliN inhibits cheY by dephosphorylation.
- Maltose activates malE.
- malE activates tar/GNG26_11590 [tar]/GNG26_19050 [tar].
- tar/GNG26_11590 [tar]/GNG26_19050 [tar] activates the complex of cheW + cheA.
- D-Ribose activates rbsB/GNG26_01410 [rbsB].
- rbsB/GNG26_01410 [rbsB] activates GNG26_11155 [trg]/GNG26_11860 [trg].
- GNG26_11155 [trg]/GNG26_11860 [trg] activates the complex of cheW + cheA.
- D-Galactose activates mglB.
- mglB activates GNG26_11155 [trg]/GNG26_11860 [trg].
- Dipeptide activates GNG26_00875 [dppA]/GNG26_11625 [dppA]/GNG26_11765 [dppA].
- GNG26_00875 [dppA]/GNG26_11625 [dppA]/GNG26_11765 [dppA] activates tap.
- tap activates the complex of cheW + cheA.
- Serine activates GNG26_01990 [tsr] group (GNG26_01990 [tsr], GNG26_02085 [tsr], GNG26_02825 [tsr], GNG26_10910 [tsr]).
- GNG26_01990 [tsr] group activates the complex of cheW + cheA.
- L-Aspartate activates tar/GNG26_11590 [tar]/GNG26_19050 [tar].

[Genes]
- GNG26_01880: HAMP domain-containing protein [K03406]
- GNG26_13105: HAMP domain-containing protein [K03406]
- GNG26_18670: HAMP domain-containing protein [K03406]
- GNG26_01990: HAMP domain-containing protein [K05874]
- GNG26_02085: HAMP domain-containing protein [K05874]
- GNG26_02825: methyl-accepting chemotaxis protein [K05874]
- GNG26_10910: HAMP domain-containing protein [K05874]
- GNG26_11590: HAMP domain-containing protein [K05875]
- tar (GNG26_13890): methyl-accepting chemotaxis protein II [K05875]
- GNG26_19050: HAMP domain-containing protein [K05875]
- GNG26_11155: HAMP domain-containing protein [K05876]
- GNG26_11860: HAMP domain-containing protein [K05876]
- tap (GNG26_13885): methyl-accepting chemotaxis protein IV [K05877]
- GNG26_11535: PAS domain S-box protein [K03776]
- GNG26_19055: PAS domain-containing protein [K03776]
- malE (GNG26_01170): maltose/maltodextrin ABC transporter substrate-binding protein MalE [K10108]
- GNG26_01410: substrate-binding domain-containing protein [K10439]
- rbsB (GNG26_22250): ribose ABC transporter substrate-binding protein RbsB [K10439]
- mglB (GNG26_15170): galactose/glucose ABC transporter substrate-binding protein MglB [K10540]
- GNG26_00875: ABC transporter substrate-binding protein [K12368]
- GNG26_11625: ABC transporter substrate-binding protein [K12368]
- GNG26_11765: ABC transporter substrate-binding protein [K12368]
- cheA (GNG26_13925): chemotaxis protein CheA [K03407; EC 2.7.13.3]
- cheW (GNG26_13920): chemotaxis protein CheW [K03408]
- cheY (GNG26_13870): chemotaxis protein CheY [K03413]
- cheZ (GNG26_13865): protein phosphatase CheZ [K03414]
- cheB (GNG26_13875): chemotaxis-specific protein-glutamate methyltransferase CheB [K03412; EC 3.1.1.61, 3.5.1.44]
- GNG26_15590: response regulator [K03415]
- cheR (GNG26_13880): protein-glutamate O-methyltransferase CheR [K00575; EC 2.1.1.80]
- fliG (GNG26_14365): flagellar motor switch protein FliG [K02410]
- fliM (GNG26_14395): flagellar motor switch protein FliM [K02416]
- fliN (GNG26_14400): flagellar motor switch protein FliN [K02417]
- motA (GNG26_13935): flagellar motor stator protein MotA [K02556]
- motB (GNG26_13930): flagellar motor protein MotB [K02557]
